Lactobacillus sp. wkB8 (Tjmoutinho/Lactobacillus): Ubiquinone and other terpenoid-quinone biosynthesis
Organism: Lactobacillus sp. wkB8
7 reactions and 2 genes.
The model file names no subsystems; reactions are grouped by the subsystem or pathway that their identifiers have in BiGG, VMH, KEGG or MetaCyc, so a group may be only a fragment of its pathway.

1. L-Tyrosine:2-oxoglutarate aminotransferase (rxn00527_c), EC 2.6.1.1, 2.6.1.5, 2.6.1.57
   2-Oxoglutarate + L-Tyrosine <-> L-Glutamate + p-hydroxyphenylpyruvate  (cytosol)
   Genes: 1545702_._3_._peg_._1720 or 1545702_._3_._peg_._951

2. S-adenosyl-L-methionine:3-(all-trans-octaprenyl)benzene-1,2-diol 2-O-methyltransferase (rxn03395_c), EC 2.1.1.222
   S-Adenosyl-L-methionine + 2-Octaprenyl-6-hydroxyphenol -> S-Adenosyl-homocysteine + H+ + 2-Octaprenyl-6-methoxyphenol  (cytosol)

3. all-trans-octaprenyl-diphosphate:4-hydroxybenzoate 3-octaprenyltransferase (rxn03893_c), EC 2.5.1.-, 2.5.1.39
   4-Hydroxybenzoate + Farnesylfarnesylgeraniol -> PPi + H+ + 3-Octaprenyl-4-hydroxybenzoate  (cytosol)

4. 3-octaprenyl-4-hydroxybenzoate carboxy-lyase (rxn03393_c), EC 4.1.1.-
   H+ + 3-Octaprenyl-4-hydroxybenzoate -> CO2 + 2-Octaprenylphenol  (cytosol)

5. rxn03397_c, EC 2.1.1.201
   S-Adenosyl-L-methionine + 2-Octaprenyl-6-methoxy-1,4-benzoquinone -> S-Adenosyl-homocysteine + H+ + 2-Octaprenyl-3-methyl-6-methoxy-1,4-benzoquinone  (cytosol)

6. 2-Octaprenyl-3-methyl-6-methoxy-1,4-benzoquinone ,NADPH2:oxygen oxidoreductase (rxn04139_c), EC 1.14.13.-
   NADPH + O2 + H+ + 2-Octaprenyl-3-methyl-6-methoxy-1,4-benzoquinone -> H2O + NADP + 2-Octaprenyl-3-methyl-5-hydroxy-6-methoxy-1,4-benzoquinone  (cytosol)

7. 3-demethylubiquinone-9 3-o-methyltransferase (rxn11946_c), EC 2.1.1.64
   S-Adenosyl-L-methionine + 2-Octaprenyl-3-methyl-5-hydroxy-6-methoxy-1,4-benzoquinone -> S-Adenosyl-homocysteine + H+ + Ubiquinone-8  (cytosol)